A KEGG organism pathway
Organism: Vollenhovia emeryi (Eukaryotes > Animals > Insects > Hymenoptera)
Derived from the reference map by orthology, which does not show that the pathway is active here.

Reactions
  6-Hydroxyhexanoic acid => Adipate semialdehyde. 6-Hydroxyhexanoic acid + NADP+ <=> Adipate semialdehyde + NADPH + H+ (R05231, EC 1.1.1.2). Catalysed by alcohol dehydrogenase (NADP+): 105557637, 105557640.
  1-Hydroxymethylnaphthalene => 1-Naphthaldehyde. 1-Hydroxymethylnaphthalene + NAD+ <=> 1-Naphthaldehyde + NADH + H+ (R06917, EC 1.1.1.1). Catalysed by S-(hydroxymethyl)glutathione dehydrogenase / alcohol dehydrogenase: Fdh (105558521).
  (2-Naphthyl)methanol => 2-Naphthaldehyde. (2-Naphthyl)methanol + NAD+ <=> 2-Naphthaldehyde + NADH + H+ (R06927, EC 1.1.1.1). Catalysed by S-(hydroxymethyl)glutathione dehydrogenase / alcohol dehydrogenase: Fdh.

Name of this pathway: Degradation of aromatic compounds - Vollenhovia emeryi
KEGG pathway vem01220
Class: Pathway map
